# Vancomycin resistance - Streptomyces sp. YIM 121038
KEGG pathway styi01502
Organism: Streptomyces sp. YIM 121038 (Prokaryotes > Bacteria > Actinomycetota > Streptomyces)
Projected from a reference pathway through KEGG orthologs, so not all of it need apply to this organism.
Class: Human Diseases > Drug resistance: antimicrobial

Vancomycin (VCM) is a glycopeptide antibiotic agent that inhibits the synthesis of peptidolgycan in the production of bacterial cell walls. It is active in most Gram-positive bacteria and acts by binding to the D-Ala-D-Ala C-terminus of pentapeptide, thus blocking the addition of subunits to the peptidoglycan backbone. The resistance to VCM was first described among enterococci in the late 1980s in Europe. Subsequently, vancomycin-resistant enteococci (VRE) have been observed in many countries. The genes encoding resistance are carried on plasmids that can tranfer themselves from cell to cell and on tranponsons that can jump from plamids to the chromosome. Up to now, at least six resistance operon types are characterized, namely VanA, VanB, VanC, VanD, VanE and VanG. The VanA and VanB operons are detected on plasmids or in the chromosome, whereas the rest are found in the chromosome. In addition, Streptomyces, which is non-pathogenic, non-glycopeptide-producing actinomycete, also shows high-level resistance to VCM. In Streptomyces, novel genes (vanK and vanJ) are characterized with no counterparts found in the resistance clusters of pathogenic bacteria. The expression of vancomycin resistance pathway is induced by the VanS-VanR two component system, and D-Ala-D-Lac or D-Ala-D-Ser dipsipeptides are formed in place of D-Ala-D-Ala dipeptide. Thus, VCM cannot bind to pentadepsipeptide[D-Lac] or pentadepsipeptide[D-Ser]. The D-Ala-D-Lac variation shows high levels of resistance to VCM, especially in VanA type, wheras the D-Ala-D-Ser variation shows low levels of resistance. The modified pepidoglycan can interact with cross-linking enzymes (PBPs), thus cell wall is successfully formed.

Interactions and regulation (reference wiring, genes placed by orthology)
- Vancomycin is linked to cusS1/czcS (relation type not given).
- cusS1/czcS activates tcrA1/mprA6 by phosphorylation.
- tcrA1/mprA6 induces expression of vanX1/vanX2/ddpX, vanH, vanA and vanYB/C9F11_34950 [vanY].

Genes
- cusS1 (C9F11_05025): (GenBank) Sensor kinase CusS [K18351; EC 2.7.13.3]
- czcS (C9F11_34960): (GenBank) Sensor protein CzcS precursor [K18351; EC 2.7.13.3]
- tcrA1 (C9F11_05020): (GenBank) Transcriptional regulatory protein TcrA [K18352]
- mprA6 (C9F11_34955): (GenBank) Response regulator MprA [K18352]
- vanX1 (C9F11_07250): (GenBank) D-alanyl-D-alanine dipeptidase [K08641; EC 3.4.13.22]
- vanX2 (C9F11_34980): (GenBank) D-alanyl-D-alanine dipeptidase [K08641; EC 3.4.13.22]
- ddpX (C9F11_41215): (GenBank) D-alanyl-D-alanine dipeptidase [K08641; EC 3.4.13.22]
- ddl1 (C9F11_28915): (GenBank) D-alanine--D-alanine ligase [K01921; EC 6.3.2.4]
- alr (C9F11_24830): (GenBank) Alanine racemase [K01775; EC 5.1.1.1]
- vanH (C9F11_34970): (GenBank) D-specific alpha-keto acid dehydrogenase [K18347; EC 1.1.1.-]
- vanA (C9F11_34975): (GenBank) Vancomycin/teicoplanin A-type resistance protein VanA [K15739; EC 6.1.2.1]
- murF1 (C9F11_11725): (GenBank) UDP-N-acetylmuramoyl-tripeptide--D-alanyl-D-alanine ligase [K01929; EC 6.3.2.10]
- murF2 (C9F11_34965): (GenBank) UDP-N-acetylmuramoyl-tripeptide--D-alanyl-D-alanine ligase [K01929; EC 6.3.2.10]
- mraY (C9F11_11720): (GenBank) Phospho-N-acetylmuramoyl-pentapeptide-transferase [K01000; EC 2.7.8.13]
- murG1 (C9F11_11705): (GenBank) UDP-N-acetylglucosamine--N-acetylmuramyl-(pentapeptide) pyrophosphoryl-undecaprenol N-acetylglucosamine transferase [K02563; EC 2.4.1.227]
- murG2 (C9F11_28030): (GenBank) UDP-N-acetylglucosamine--N-acetylmuramyl-(pentapeptide) pyrophosphoryl-undecaprenol N-acetylglucosamine transferase [K02563; EC 2.4.1.227]
- vanYB (C9F11_05015): (GenBank) D-alanyl-D-alanine carboxypeptidase [K07260; EC 3.4.17.14]
- C9F11_34950: D-alanyl-D-alanine carboxypeptidase [K07260; EC 3.4.17.14]
- C9F11_05010: Endonuclease/Exonuclease/phosphatase family protein [K18353]
- C9F11_12350: Endonuclease/Exonuclease/phosphatase family protein [K18353]
- C9F11_12615: Endonuclease/Exonuclease/phosphatase family protein [K18353]
